One subsystem of 1282.4634 (emmamglass/PATHGENN), a genome-scale metabolic model of Staphylococcus epidermidis: 42 reactions.
The model file names no subsystems; reactions are grouped by the subsystem or pathway that their identifiers have in BiGG, VMH, KEGG or MetaCyc, so a group may be only a fragment of its pathway.

- Sulfate [extracellular] + 2 Na+ [extracellular] ⇌ 2 Na+ [cytosol] + Sulfate [cytosol]. sulfate transport via sodium symport, no gene assigned.
- BIOT [extracellular] ⇌ BIOT [cytosol]. TRANS-RXN0-240.cp, no gene assigned.
- H2O [extracellular] + Mg [extracellular] + ATP [cytosol] → Mg [cytosol] + ADP [cytosol] + Phosphate [cytosol] + H+ [cytosol]. Mg2+-Importing Atpase (EC 3.6.3.2, 7.2.2.m), no gene assigned.
- Co2+ [extracellular] + H2O [extracellular] + ATP [cytosol] ⇌ ADP [cytosol] + Phosphate [cytosol] + H+ [cytosol] + Co2+ [cytosol]. Rxnbwi-115367.Ce, no gene assigned.
- 2 L-Methionine [extracellular] + 2 H+ [extracellular] ⇌ 2 L-Methionine [cytosol] + 2 H+ [cytosol]. Cotransport of L-methionine and H+, no gene assigned.
- Deoxyadenosine [extracellular] ⇌ Deoxyadenosine [cytosol]. deoxyadenosine transport via diffusion (extracellular to periplasm), no gene assigned.
- 2 L-Phenylalanine [extracellular] + 2 H+ [extracellular] ⇌ 2 L-Phenylalanine [cytosol] + 2 H+ [cytosol]. Cotransport of L-phenylalanine and H+, no gene assigned.
- Nitrite [extracellular] + 3 Ubiquinol-8 [extracellular] + H+ [extracellular] → 2 H2O [cytosol] + NH3 [cytosol] + 3 Ubiquinone-8 [cytosol]. nitrite Reductase (Ubiquinole-8, periplasm), no gene assigned.
- Inosine [extracellular] ⇌ Inosine [cytosol]. inosine transport via diffusion (extracellular to periplasm), no gene assigned.
- D-fructose-6-phosphate [extracellular] + H+ [extracellular] ⇌ H+ [cytosol] + D-fructose-6-phosphate [cytosol]. D-Fructose 6-phosphate transport via proton symport, no gene assigned.
- D-fructose-6-phosphate [extracellular] + 2 Phosphate [extracellular] ⇌ 2 Phosphate [cytosol] + D-fructose-6-phosphate [cytosol]. Fructose-6-phosphate transport via phosphate antiport, no gene assigned.
- 2 NADPH [cytosol] + O2 [cytosol] + 14 H+ [cytosol] → 2 H2O [extracellular] + 2 NADP [cytosol] + 12 H+ [extracellular]. Light_rxn_1, no gene assigned.
- Ca2+ [extracellular] ⇌ Ca2+ [cytosol]. calcium (Ca+2) transport via diffusion (extracellular to periplasm), no gene assigned.
- Trithionate [extracellular] + Ubiquinol-8 [extracellular] ⇌ Sulfite [cytosol] + H2S2O3 [cytosol] + Ubiquinone-8 [cytosol]. Trithionate Reductase, no gene assigned.
- Mn2+ [extracellular] ⇌ Mn2+ [cytosol]. manganese transport in via permease (no H+), no gene assigned.
- L-Proline [extracellular] ⇌ L-Proline [cytosol]. L-proline transport via diffusion (extracellular to periplasm), no gene assigned.
- Nicotinamide [extracellular] ⇌ Nicotinamide [cytosol]. Nicotinamide Transport, no gene assigned.
- Deoxyuridine [extracellular] ⇌ Deoxyuridine [cytosol]. deoxyuridine transport via diffusion (extracellular to periplasm), no gene assigned.
- H2O [cytosol] + ATP [cytosol] + Pyridoxol [extracellular] → ADP [cytosol] + Phosphate [cytosol] + H+ [cytosol] + Pyridoxol [cytosol]. Pyridoxine active transporter, no gene assigned.
- 2 L-Leucine [extracellular] + 2 H+ [extracellular] ⇌ 2 H+ [cytosol] + 2 L-Leucine [cytosol]. Cotransport of L-leucine and H+, no gene assigned.
- L-Tryptophan [extracellular] ⇌ L-Tryptophan [cytosol]. L-tryptophan transport via diffusion (extracellular to periplasm), no gene assigned.
- L-Proline [extracellular] + H2O [extracellular] + ATP [cytosol] → ADP [cytosol] + Phosphate [cytosol] + H+ [cytosol] + L-Proline [cytosol]. Nonpolar-Amino-Acid-Transporting Atpase (EC 3.6.3.22), no gene assigned.
- 2 Cl- [extracellular] + H+ [extracellular] ⇌ H+ [cytosol] + 2 Cl- [cytosol]. Chloride/Proton Antiport, no gene assigned.
- PAN [extracellular] ⇌ PAN [cytosol]. Pantothenate transport via diffusion (extracellular to periplasm), no gene assigned.
- Riboflavin [extracellular] ⇌ Riboflavin [cytosol]. Riboflavin permease, no gene assigned.
- N2 [extracellular] ⇌ N2 [cytosol]. Nitrogen exchange, diffusion, no gene assigned.
- L-Tyrosine [extracellular] ⇌ L-Tyrosine [cytosol]. L-tyrosine transport via diffusion (extracellular to periplasm), no gene assigned.
- Folate [extracellular] ⇌ Folate [cytosol]. Folate Transport (Plasma Membrane), no gene assigned.
- Thiamin [extracellular] + H2O [extracellular] + ATP [cytosol] → ADP [cytosol] + Phosphate [cytosol] + H+ [cytosol] + Thiamin [cytosol]. Thiamine Transport Via Abc System (EC 7.6.2.p), no gene assigned.
- L-Arginine [extracellular] + L-Glutamine [extracellular] ⇌ L-Arginine [cytosol] + L-Glutamine [cytosol]. sodium independent glutamine/arginine exchange, no gene assigned.
- 2 H+ [extracellular] + 2 L-Histidine [extracellular] ⇌ 2 H+ [cytosol] + 2 L-Histidine [cytosol]. Cotransport of L-histidine and H+, no gene assigned.
- 2 L-Alanine [extracellular] + 2 H+ [extracellular] ⇌ 2 L-Alanine [cytosol] + 2 H+ [cytosol]. Cotransport of L-alanine and H+, no gene assigned.
- L-Asparagine [extracellular] + Na+ [extracellular] ⇌ L-Asparagine [cytosol] + Na+ [cytosol]. Asparagine/Na+ symporter, no gene assigned.
- L-Threonine [extracellular] + Na+ [extracellular] ⇌ L-Threonine [cytosol] + Na+ [cytosol]. L-threonine  via sodium symport (periplasm), no gene assigned.
- L-Isoleucine [extracellular] + Na+ [extracellular] ⇌ L-Isoleucine [cytosol] + Na+ [cytosol]. L-Isoleucine Transport In Via Sodium Symport, no gene assigned.
- D-Glucose [extracellular] ⇌ D-Glucose [cytosol]. glucose transport via diffusion (extracellular to periplasm), no gene assigned.
- 2 L-Serine [extracellular] + 2 H+ [extracellular] ⇌ 2 L-Serine [cytosol] + 2 H+ [cytosol]. Cotransport of L-serine and H+, no gene assigned.
- L-Glutamate [extracellular] + L-Aspartate [extracellular] ⇌ L-Glutamate [cytosol] + L-Aspartate [cytosol]. aspartate-glutamate peroxisomal shuttle, no gene assigned.
- L-Lysine [extracellular] ⇌ L-Lysine [cytosol]. L-lysine transport via diffusion (extracellular to periplasm), no gene assigned.
- 2 H+ [extracellular] + 2 L-Cysteine [extracellular] ⇌ 2 H+ [cytosol] + 2 L-Cysteine [cytosol]. Cotransport of L-cysteine and H+, no gene assigned.
- L-Valine [extracellular] + Na+ [extracellular] ⇌ L-Valine [cytosol] + Na+ [cytosol]. L-Valine Transport In Via Sodium Symport, no gene assigned.
- 2 Glycine [extracellular] + 2 H+ [extracellular] ⇌ 2 Glycine [cytosol] + 2 H+ [cytosol]. Cotransport of L-glycine and H+, no gene assigned.

Subsystem: Transport